One subsystem of JX_bin_12_pep (JianfengLiu1/Biohydrogen_GEMs_iMeta), a genome-scale metabolic model of an organism or community that the file does not name: 20 reactions and 21 genes.
The model file names no subsystems; reactions are grouped by the subsystem or pathway that their identifiers have in BiGG, VMH, KEGG or MetaCyc, so a group may be only a fragment of its pathway.

1. Anthranilate phosphoribosyltransferase, EC 2.4.2.18
   Anthranilate + 5-Phospho-alpha-D-ribose 1-diphosphate -> Diphosphate + N-(5-Phospho-D-ribosyl)anthranilate  (cytosol)
   Genes: JX_bin_12_GM000420

2. Phosphoribosylanthranilate isomerase (irreversible), EC 5.3.1.24
   N-(5-Phospho-D-ribosyl)anthranilate -> 1-(2-Carboxyphenylamino)-1-deoxy-D-ribulose 5-phosphate  (cytosol)

3. Indole-3-glycerol-phosphate synthase, EC 4.1.1.48
   1-(2-Carboxyphenylamino)-1-deoxy-D-ribulose 5-phosphate + H+ -> C'-(3-Indolyl)-glycerol 3-phosphate + CO2 + H2O  (cytosol)
   Genes: JX_bin_12_GM000419

4. Tryptophan synthase (indoleglycerol phosphate), EC 4.2.1.20
   C'-(3-Indolyl)-glycerol 3-phosphate + L-Serine -> Glyceraldehyde 3-phosphate + H2O + L-Tryptophan  (cytosol)
   Genes: JX_bin_12_GM000423 or JX_bin_12_GM000450 or (JX_bin_12_GM000422 and JX_bin_12_GM000423) or (JX_bin_12_GM000422 and JX_bin_12_GM000450)

5. Tryptophanase (L-tryptophan), EC 4.1.99.1
   H2O + L-Tryptophan <-> Indole + Ammonium + Pyruvate  (cytosol)
   Genes: JX_bin_12_GM001486

6. Tryptophan synthase (indole), EC 4.2.1.122, 4.2.1.20
   Indole + L-Serine -> H2O + L-Tryptophan  (cytosol)
   Genes: JX_bin_12_GM000423 or JX_bin_12_GM000450

7. Tryptophan synthase (indoleglycerol phosphate), EC 4.1.2.8, 4.2.1.20
   C'-(3-Indolyl)-glycerol 3-phosphate -> Glyceraldehyde 3-phosphate + Indole  (cytosol)
   Genes: JX_bin_12_GM000422 or JX_bin_12_GM000423

8. 3-deoxy-D-arabino-heptulosonate 7-phosphate synthetase, EC 2.5.1.54
   D-Erythrose 4-phosphate + H2O + Phosphoenolpyruvate -> 2-Dehydro-3-deoxy-D-arabino-heptonate 7-phosphate + Phosphate  (cytosol)
   Genes: JX_bin_12_GM001481 or JX_bin_12_GM001487

9. 3-dehydroquinate synthase, EC 4.2.3.4
   2-Dehydro-3-deoxy-D-arabino-heptonate 7-phosphate -> 3-Dehydroquinate + Phosphate  (cytosol)
   Genes: JX_bin_12_GM000673

10. 3-dehydroquinate dehydratase, irreversible, EC 4.2.1.10
   3-Dehydroquinate -> 3-Dehydroshikimate + H2O  (cytosol)
   Genes: JX_bin_12_GM000669 or JX_bin_12_GM000947

11. Shikimate dehydrogenase, EC 1.1.1.25, 1.1.1.282
   3-Dehydroshikimate + H+ + NADPH <-> NADP+ + Shikimate  (cytosol)
   Genes: JX_bin_12_GM000671

12. Shikimate kinase, EC 2.7.1.71
   ATP + Shikimate -> ADP + H+ + Shikimate 5-phosphate  (cytosol)
   Genes: JX_bin_12_GM000670

13. 3-phosphoshikimate 1-carboxyvinyltransferase, EC 2.5.1.19
   Phosphoenolpyruvate + Shikimate 5-phosphate <-> 5-O-(1-Carboxyvinyl)-3-phosphoshikimate + Phosphate  (cytosol)
   Genes: JX_bin_12_GM000676 or JX_bin_12_GM001516

14. Chorismate synthase, EC 4.2.3.5
   5-O-(1-Carboxyvinyl)-3-phosphoshikimate -> Chorismate + Phosphate  (cytosol)
   Genes: JX_bin_12_GM000674

15. Chorismate mutase, EC 5.4.99.5
   Chorismate -> Prephenate  (cytosol)
   Genes: JX_bin_12_GM000842 or JX_bin_12_GM001480

16. Prephenate dehydrogenase, EC 1.3.1.12
   NAD+ + Prephenate -> 3-(4-Hydroxyphenyl)pyruvate + CO2 + NADH  (cytosol)
   Genes: JX_bin_12_GM000677 or JX_bin_12_GM001516

17. Tyrosine transaminase, EC 2.6.1.1, 2.6.1.5, 2.6.1.57, 2.6.1.9
   2-Oxoglutarate + L-Tyrosine <-> 3-(4-Hydroxyphenyl)pyruvate + L-Glutamate  (cytosol)
   Genes: JX_bin_12_GM000221 or JX_bin_12_GM001332

18. Tyrosine transaminase  irreversible, EC 2.6.1.1, 2.6.1.5, 2.6.1.57, 2.6.1.9
   3-(4-Hydroxyphenyl)pyruvate + L-Glutamate -> 2-Oxoglutarate + L-Tyrosine  (cytosol)

19. Phenylalanine transaminase, EC 2.6.1.1, 2.6.1.5, 2.6.1.57, 2.6.1.9
   2-Oxoglutarate + L-Phenylalanine <-> L-Glutamate + Phenylpyruvate  (cytosol)
   Genes: JX_bin_12_GM000221 or JX_bin_12_GM001332

20. Prephenate dehydratase, EC 4.2.1.51, 4.2.1.91
   H+ + Prephenate -> CO2 + H2O + Phenylpyruvate  (cytosol)
   Genes: JX_bin_12_GM001480

Subsystem: Tyrosine, Tryptophan, and Phenylalanine Metabolism